Phenylalanine metabolism in Enterobacter cloacae subsp dissolvens SDM
Subsystem of AGORA2 Enterobacter cloacae subsp dissolvens SDM, a genome-scale metabolic model of Enterobacter cloacae subsp dissolvens SDM, version 2.01. It holds 20 reactions and 37 genes.

1. 3-deoxy-D-arabino-heptulosonate 7-phosphate synthetase (DDPA), EC 4.1.2.15
   D-Erythrose 4-phosphate + H2O + Phosphoenolpyruvate → 2-Dehydro-3-deoxy-D-arabino-heptonate 7-phosphate + phosphate  (cytosol)
   Genes: unknown genes and (A3UG_RS06760 or A3UG_RS17470 or A3UG_RS09470)

2. 3-dehydroquinate synthase (DHQS), EC 4.2.3.4
   2-Dehydro-3-deoxy-D-arabino-heptonate 7-phosphate → 3-Dehydroquinate + phosphate  (cytosol)
   Genes: WP_014833545.1 or A3UG_RS21400

3. 3-dehydroquinate dehydratase, irreversible (DHQTi), EC 4.2.1.10
   3-Dehydroquinate → 3-Dehydroshikimate + H2O  (cytosol)
   Genes: A3UG_RS20825 or aroQ [WP_013098991.1]

4. shikimate dehydrogenase (SHK3Dr), EC 1.1.1.25
   3-Dehydroshikimate + H+ + NADPH ⇌ NADP+ + Shikimate  (cytosol)
   Genes: A3UG_RS20950 or WP_014833509.1

5. shikimate kinase (SHKK), EC 2.7.1.71
   ATP + Shikimate → ADP + H+ + Shikimate 5-phosphate  (cytosol)
   Genes: 1104326.3.1218_1.peg or 1104326.3.2722_3.peg

6. 3-phosphoshikimate 1-carboxyvinyltransferase (PSCVT), EC 2.5.1.19
   Phosphoenolpyruvate + Shikimate 5-phosphate ⇌ 5-O-(1-Carboxyvinyl)-3-phosphoshikimate + phosphate  (cytosol)
   Genes: 1104326.3.3502_6.peg

7. chorismate synthase (CHORS), EC 4.2.3.5
   5-O-(1-Carboxyvinyl)-3-phosphoshikimate → chorismate + phosphate  (cytosol)
   Genes: 1104326.3.1385_9.peg

8. chorismate mutase (CHORM), EC 5.4.99.5
   chorismate → Prephenate  (cytosol)
   Genes: 1104326.3.4191_10_13.peg or 1104326.3.4193_10_23.peg

9. L-arogenate aminotransferase (LAGAT)
   L-Arogenate + 2-Oxoglutarate ⇌ L-glutamate + Prephenate  (cytosol)
   Genes: A3UG_RS20000 or WP_043951702.1

10. 3,4-Dihydroxy-L-phenylalanine:2-oxoglutarate aminotransferase (DHPHEOGAT)
   2 L-dopa + 2 2-Oxoglutarate ⇌ 2 3-(4-hydroxyphenyl)pyruvate + 2 L-glutamate + O2  (cytosol)
   Genes: WP_014831285.1

11. Phenylalanine Transaminase (PHETA1), EC 2.6.1.1, 2.6.1.42, 2.6.1.5, 2.6.1.57, 2.6.1.58, 2.6.1.9
   2-Oxoglutarate + L-phenylalanine ⇌ L-glutamate + keto-phenylpyruvate  (cytosol)
   Genes: 1104326.3.1609_21.peg or 1104326.3.225_21.peg or 1104326.3.2576_20.peg or 1104326.3.3432_21.peg or 1104326.3.3434_21.peg or 1104326.3.3483_21.peg or 1104326.3.426_16.peg or 1104326.3.4409_21.peg or 1104326.3.749_21.peg or 1104326.3.858_21.peg

12. L-arogenate:2-oxoglutarate aminotransferase (LARGNAT), EC 2.6.1.57
   L-Arogenate + Oxaloacetate ⇌ L-aspartate + Prephenate  (cytosol)
   Genes: 1104326.3.1609_21.peg or 1104326.3.225_21.peg or 1104326.3.2576_20.peg or 1104326.3.3432_21.peg or 1104326.3.3434_21.peg or 1104326.3.3483_21.peg or 1104326.3.426_16.peg or 1104326.3.4409_21.peg or 1104326.3.749_21.peg or 1104326.3.858_21.peg

13. prephenate dehydratase (PPNDH), EC 4.2.1.51
   H+ + Prephenate → CO2 + H2O + keto-phenylpyruvate  (cytosol)
   Genes: 1104326.3.4191_10_13.peg

14. Quinate:NAD+ 5-oxidoreductase (QUI5OR)
   NAD+ + Quinate ⇌ 3-Dehydroquinate + H+ + NADH  (cytosol)
   Genes: WP_014831859.1

15. L-Phenylalanine Carboxy-Lyase (PHYCBOXL), EC 4.1.1.28, 4.1.1.53
   H+ + L-phenylalanine → CO2 + 2-phenylethanamine  (cytosol)
   Genes: WP_014833745.1 or A3UG_RS22725

16. Phenylpropanoate Dioxygenase (PPPNDO), EC 1.14.12.19
   H+ + NADH + O2 + Phenylpropanoate → cis-3-(3-carboxyethyl)-3,5-cyclohexadiene-1,2-diol + NAD+  (cytosol)
   Genes: A3UG_RS19090 and unknown gene

17. L-Phenylalanine ammonia-lyase (PhAL)
   L-phenylalanine ⇌ trans-Cinnamate + Ammonium  (cytosol)
   Genes: WP_014831138.1 or A3UG_RS06855

18. Quinate:pyrroloquinoline-quinone 5-oxidoreductase (QUIDH), EC 1.1.99.25
   Pyrroloquinoline-quinone + Quinate → 3-Dehydroquinate + Reduced pyrroloquinoline-quinone  (cytosol)
   Genes: A3UG_RS11080

19. Phenylacetaldehyde:NAD+ Oxidoreductase Phenylalanine Metabolism Styrene Degradation (r0545), EC 1.2.1.5
   H2O + NAD+ + phenylacetaldehyde → 2 H+ + NADH + phenylacetate  (cytosol)
   Genes: A3UG_RS10510

20. Phenylacetate Coenzyme A Ligase (PACCOAL), EC 6.2.1.30
   ATP + CoA + phenylacetate → AMP + phenylacetyl-CoA(4-) + Diphosphate  (cytosol)
   Genes: A3UG_RS10595